Cardiolipin Biosynthesis CL(a-13:0/i-17:0/i-17:0/i-20:0)[rac] (PW548068)

Organism: Mus musculus
Category: Metabolic
Propagated by homology from PW471056

Summary:
Cardiolipin (CL) is an important component of the inner mitochondrial membrane where it constitutes about 20% of the total lipid composition. It is essential for the optimal function of numerous enzymes that are involved in mitochondrial energy metabolism (Wikipedia). Cardiolipin biosynthesis occurs mainly in the mitochondria, but there also exists an alternative synthesis route for CDP-diacylglycerol that takes place in the endoplasmic reticulum. This second route may supplement this pathway. All membrane-localized enzymes are coloured dark green in the image. First, dihydroxyacetone phosphate (or glycerone phosphate) from glycolysis is used by the cytosolic enzyme glycerol-3-phosphate dehydrogenase [NAD(+)] to synthesize sn-glycerol 3-phosphate. Second, the mitochondrial outer membrane enzyme glycerol-3-phosphate acyltransferase esterifies an acyl-group to the sn-1 position of sn-glycerol 3-phosphate to form 1-acyl-sn-glycerol 3-phosphate (lysophosphatidic acid or LPA). Third, the enzyme 1-acyl-sn-glycerol-3-phosphate acyltransferase converts LPA into phosphatidic acid (PA or 1,2-diacyl-sn-glycerol 3-phosphate) by esterifying an acyl-group to the sn-2 position of the glycerol backbone. PA is then transferred to the inner mitochondrial membrane to continue cardiolipin synthesis. Fourth, magnesium-dependent phosphatidate cytidylyltransferase catalyzes the conversion of PA into CDP-diacylglycerol. Fifth, CDP-diacylglycerol--glycerol-3-phosphate 3-phosphatidyltransferase synthesizes phosphatidylglycerophosphate (PGP). Sixth, phosphatidylglycerophosphatase and protein-tyrosine phosphatase dephosphorylates PGP to form phosphatidylglycerol (PG). Last, cardiolipin synthase catalyzes the synthesis of cardiolipin by transferring a phosphatidyl group from a second CDP-diacylglycerol to PG. It requires a divalent metal cation cofactor.

Reactions among these elements:
1. Dihydroxyacetone phosphate + NADH => Glycerol 3-phosphate + NAD; enzyme: Glycerol-3-phosphate dehydrogenase [NAD(+)], cytoplasmic (Gpd1)
2. Anteisotridecanoyl-CoA + Glycerol 3-phosphate => Coenzyme A + LysoPA(a-13:0/0:0); enzyme: Glycerol-3-phosphate acyltransferase
3. LysoPA(a-13:0/0:0) + Isoheptadecanoyl-CoA => PA(a-13:0/i-17:0) + Coenzyme A; enzyme: 1-Acyl-sn-glycerol-3-phosphate acyltransferase epsilon
4. Cytidine triphosphate + PA(a-13:0/i-17:0) => Pyrophosphate + CDP-DG(a-13:0/i-17:0); enzyme: Phosphatidate cytidylyltransferase 2
5. CDP-DG(a-13:0/i-17:0) + Glycerol 3-phosphate => PGP(a-13:0/i-17:0) + Cytidine monophosphate; enzyme: CDP-diacylglycerol--glycerol-3-phosphate 3-phosphatidyltransferase, mitochondrial

Proteins:
Glycerol-3-phosphate dehydrogenase [NAD(+)], cytoplasmic (Gpd1, P13707); Glycerol-3-phosphate dehydrogenase [NAD(+)], cytoplasmic (Gpd1, Q5DTS5); 1-Acyl-sn-glycerol-3-phosphate acyltransferase epsilon (Agpat5, Q9D1E8); 1-acyl-sn-glycerol-3-phosphate acyltransferase epsilon (Agpat5, Q8CGN6); Phosphatidate cytidylyltransferase 2 (Cds2, Q99L43); Phosphatidate cytidylyltransferase 2 (Cds2, Q6NSU1); CDP-diacylglycerol--glycerol-3-phosphate 3-phosphatidyltransferase, mitochondrial (Pgs1, Q8BHF7); CDP-diacylglycerol--glycerol-3-phosphate 3-phosphatidyltransferase, mitochondrial (Pgs1, Q8R4R7); Phosphatidylglycerophosphatase and protein-tyrosine phosphatase 1 (Ptpmt1, Q66GT5); Phosphatidylglycerophosphatase and protein-tyrosine phosphatase 1 (Ptpmt1, Q9D622); Glycerol-3-phosphate acyltransferase; Cardiolipin synthase

Genes in the diagram:
Gpam, Crls1

Metabolites:
Anteisotridecanoyl-CoA; CDP-DG(a-13:0/i-17:0); CDP-DG(i-17:0/i-20:0); Coenzyme A; Cytidine monophosphate; Cytidine triphosphate; Dihydroxyacetone phosphate; Glycerol 3-phosphate; Hydrogen Ion; Isoheptadecanoyl-CoA; LysoPA(a-13:0/0:0); NAD; NADH; PA(a-13:0/i-17:0); PG(16:0/16:0); PGP(a-13:0/i-17:0); Phosphate; Pyrophosphate; Water